Model Exported from COBRA Toolbox (hongzhonglu/yeast_GEM_multi_omics_analysis): Riboflavin metabolism
Organism: Saccharomyces cerevisiae S288C
10 reactions and 12 genes.

- D-ribulose 5-phosphate => 2-hydroxy-3-oxobutyl phosphate + formate + H+ in the cytoplasm. 3,4-dihydroxy-2-butanone-4-phosphate synthase, encoded by RIB3 [YDR487C].
- 2-hydroxy-3-oxobutyl phosphate + 5-amino-6-(D-ribitylamino)uracil => 6,7-dimethyl-8-(1-D-ribityl)lumazine + H+ + 2 H2O + phosphate in the cytoplasm. riboflavin synthase, encoded by RIB4 [YOL143C]. model.S(601,738) curated (PR #222)
- 2 6,7-dimethyl-8-(1-D-ribityl)lumazine + H+ => 5-amino-6-(D-ribitylamino)uracil + riboflavin in the cytoplasm. riboflavin synthase, encoded by RIB5 [YBR256C]. model.S(601,739) curated (PR #222)
- FMN + H2O <=> phosphate + riboflavin in the cytoplasm. riboflavin-5-phosphate phosphohydrolase, encoded by DIA3 [YDL024C]. added after new annotation (PR #142)
- FMN + H2O => phosphate + riboflavin in the cytoplasm. acid phosphatase (secreted), encoded by PHO5 [YBR093C] or PHO11 [YAR071W] or PHO3 [YBR092C] or PHO12 [YHR215W].
- ATP + FMN + H+ => diphosphate + FAD in the cytoplasm. FMN adenylyltransferase, encoded by FAD1 [YDL045C].
- GTP + 3 H2O => 2,5-diamino-4-hydroxy-6-(5-phosphoribosylamino)pyrimidine + diphosphate + formate + 2 H+ in the cytoplasm. GTP cyclohydrolase II, encoded by RIB1 [YBL033C].
- 2,5-diamino-4-hydroxy-6-(5-phosphoribosylamino)pyrimidine + H+ + NADPH => 2,5-diamino-6-(5-phosphono)ribitylamino-4(3H)-pyrimidinone + NADP(+) in the cytoplasm. 2,5-diamino-6-ribosylamino-4(3H)-pyrimidinone 5'-phosphate reductase (NADPH), encoded by RIB7 [YBR153W].
- 2,5-diamino-6-(5-phosphono)ribitylamino-4(3H)-pyrimidinone + H+ + H2O => 5-amino-6-(5-phosphoribitylamino)uracil + ammonium in the cytoplasm. 2,5-diamino-6-ribitylamino-4(3H)-pyrimidinone 5'-phosphate deaminase, encoded by RIB2 [YOL066C]. KEGG ID curated (PR #220)
- 5-amino-6-(5-phosphoribitylamino)uracil + H2O => 5-amino-6-(D-ribitylamino)uracil + phosphate in the cytoplasm. pyrimidine phosphatase, no gene assigned.